Cardiolipin Biosynthesis CL(8:0/15:0/18:0/18:0) (SMP0677899)

Organism: Rattus norvegicus
Category: Metabolite Pathway / Metabolic
Propagated by homology from SMP0231713

Description:
Cardiolipin (CL) is an important component of the inner mitochondrial membrane where it constitutes about 20% of the total lipid composition. It is essential for the optimal function of numerous enzymes that are involved in mitochondrial energy metabolism (Wikipedia). Cardiolipin biosynthesis occurs mainly in the mitochondria, but there also exists an alternative synthesis route for CDP-diacylglycerol that takes place in the endoplasmic reticulum. This second route may supplement this pathway. All membrane-localized enzymes are coloured dark green in the image. First, dihydroxyacetone phosphate (or glycerone phosphate) from glycolysis is used by the cytosolic enzyme glycerol-3-phosphate dehydrogenase [NAD(+)] to synthesize sn-glycerol 3-phosphate. Second, the mitochondrial outer membrane enzyme glycerol-3-phosphate acyltransferase esterifies an acyl-group to the sn-1 position of sn-glycerol 3-phosphate to form 1-acyl-sn-glycerol 3-phosphate (lysophosphatidic acid or LPA). Third, the enzyme 1-acyl-sn-glycerol-3-phosphate acyltransferase converts LPA into phosphatidic acid (PA or 1,2-diacyl-sn-glycerol 3-phosphate) by esterifying an acyl-group to the sn-2 position of the glycerol backbone. PA is then transferred to the inner mitochondrial membrane to continue cardiolipin synthesis. Fourth, magnesium-dependent phosphatidate cytidylyltransferase catalyzes the conversion of PA into CDP-diacylglycerol. Fifth, CDP-diacylglycerol--glycerol-3-phosphate 3-phosphatidyltransferase synthesizes phosphatidylglycerophosphate (PGP). Sixth, phosphatidylglycerophosphatase and protein-tyrosine phosphatase dephosphorylates PGP to form phosphatidylglycerol (PG). Last, cardiolipin synthase catalyzes the synthesis of cardiolipin by transferring a phosphatidyl group from a second CDP-diacylglycerol to PG. It requires a divalent metal cation cofactor.

References:
PMID 15057822, PMID 22673903, PMID 15489334, PMID 15632090